AGORA2 Staphylococcus aureus HI168, a genome-scale metabolic model of Staphylococcus aureus HI168: subsystems with one or two reactions

1. Salicylate hydroxylase (EC 1.14.13.1)
   1-Hydroxy-2-naphthoate + 2 proton + Nicotinamide adenine dinucleotide - reduced + O2 => 1,2-Naphthalenediol + Carbon dioxide + Water + Nicotinamide adenine dinucleotide  (cytosol)
   Genes: SW7_RS04985
2. salicylate,NADH:oxygen oxidoreductase (1-hydroxylating, decarboxylating), EC 1.14.13.1
   proton + Nicotinamide adenine dinucleotide - reduced + O2 + Salicylic acid, o-Hydroxybenzoic acid => Catechol + Carbon dioxide + Water + Nicotinamide adenine dinucleotide  (cytosol)
   Genes: SW7_RS04985
Subsystem: Polycyclic aromatic hydrocarbon degradation

1. 4-oxalocrotonate tautomerase, EC 5.3.2.6
   2-Hydroxymuconate <=> 4-Oxalocrotonate  (cytosol)
   Genes: SW7_RS13330
Subsystem: Benzoate degradation

1. 4-Nitrophenyl phosphate phosphohydrolase, EC 3.1.3.1, 3.1.3.2, 3.1.3.41
   4-nitrophenyl phosphate(2-) + Water => proton + hydrogenphosphate + 4-Hydroxynitrobenzene, p-Nitrophenol  (cytosol)
   Genes: SW7_RS06555
2. Acylamide aminohydrolase, EC 3.5.1.4
   Benzamide + Water => benzoate + Ammonium  (cytosol)
   Genes: SW7_RS17310
Subsystem: Aminobenzoate degradation

1. D-arabino-3-Hexulose 6-phosphate formaldehyde-lyase, EC 4.1.2.43
   formaldehyde + D-ribulose 5-phosphate(2-) <=> D-arabino-6-Phospho-hex-3-ulose  (cytosol)
   Genes: SW7_RS09740
2. 6-phospho-3-hexuloisomerase, EC 5.3.1.27
   D-arabino-6-Phospho-hex-3-ulose <=> D-Fructose 6-phosphate  (cytosol)
   Genes: SW7_RS09745
Subsystem: Methane metabolism

1. Cytochrome Cbb3 oxidase (Ubiquinol), EC 1.10.3.10
   4 proton [cytosol] + 0.5 O2 [cytosol] + Ubiquinol-8 [cytosol] => Water [cytosol] + 4 proton [extracellular space] + Ubiquinone-8 [cytosol]
   Genes: 1157001.3.1524_10.peg or 1157001.3.1525_9.peg or 1157001.3.1526_11.peg or 1157001.3.1527_12.peg
2. Inorganic Diphosphatase, EC 3.6.1.1
   Water + Diphosphate => proton + 2 hydrogenphosphate  (cytosol)
   Genes: SW7_RS16840
Subsystem: Oxidative phosphorylation

1. glutamyl-tRNA reductase, EC 1.2.1.70
   L-Glutamyl-tRNA(Glu) + proton + Nicotinamide adenine dinucleotide phosphate - reduced => L-Glutamate 1-semialdehyde + Nicotinamide adenine dinucleotide phosphate + tRNA (Glu)  (cytosol)
   Genes: SW7_RS15100
2. Glutamyl-tRNA synthetase, EC 6.1.1.17
   ATP + L-glutamate + tRNA (Glu) => AMP + L-Glutamyl-tRNA(Glu) + Diphosphate  (cytosol)
   Genes: SW7_RS09530
Subsystem: tRNA Charging

1. Carboxylic Acid Dissociation, EC 4.2.1.1
   Carbon dioxide + Water <=> proton + Bicarbonate  (cytosol)
Subsystem: Miscellaneous

1. Cystathionine Gamma-Lyase, EC 4.4.1.1
   Water + selenomethionine <=> 2-Oxobutanoate + Methaneselenol + Ammonium  (cytosol)
   Genes: 1157001.3.1001.peg
Subsystem: Selenoamino acid metabolism

1. isochorismatase, EC 3.3.2.1
   Water + Isochorismate => 2,3-Dihydro-2,3-dihydroxybenzoate + Pyruvate  (cytosol)
   Genes: SW7_RS06645
Subsystem: Biosynthesis of siderophore group nonribosomal peptides

1. nitric oxide dioxygenase, EC 1.14.12.17
   Nicotinamide adenine dinucleotide - reduced + 2 Nitric oxide + 2 O2 => proton + Nicotinamide adenine dinucleotide + 2 Nitrate  (cytosol)
   Genes: 1157001.3.794_87.peg
2. nitric oxide dioxygenase, EC 1.14.12.17
   Nicotinamide adenine dinucleotide phosphate - reduced + 2 Nitric oxide + 2 O2 => proton + Nicotinamide adenine dinucleotide phosphate + 2 Nitrate  (cytosol)
   Genes: 1157001.3.794_87.peg
Subsystem: Nitrogen metabolism

1. RE1944, EC 2.3.1.65
   ATP + Lipoate <=> lipoyl-AMP(1-) + Diphosphate  (cytosol)
   Genes: SW7_RS11645 or SW7_RS08590
Subsystem: Lipoate metabolism

1. sulfite reductase (NADPH2), EC 1.8.1.2
   5 proton + 3 Nicotinamide adenine dinucleotide phosphate - reduced + Sulfite => 3 Water + Hydrogen sulfide + 3 Nicotinamide adenine dinucleotide phosphate  (cytosol)
   Genes: 1157001.3.457_15.peg
2. Thioredoxin reductase (EC 1.8.1.9)
   proton + Nicotinamide adenine dinucleotide phosphate - reduced + Oxidized thioredoxin <=> Nicotinamide adenine dinucleotide phosphate + Reduced thioredoxin  (cytosol)
   Genes: SW7_RS10810 or SW7_RS13900 or SW7_RS05325
Subsystem: Sulfur metabolism

1. Peptide-methionine thioredoxin-disulfide S-oxidoreductase
   Water + Peptide-L-methionine + Oxidized thioredoxin <=> Peptide-L-methionine (R)-S-oxide + Reduced thioredoxin  (cytosol)
   Genes: SW7_RS13635
Subsystem: Others